Gut microbiome atlas model msp_0313: Primary bile acid biosynthesis
Organism: Veillonella parvula (metagenomic species pangenome msp_0313)
4 reactions.
The model file names no subsystems; reactions are grouped by the subsystem or pathway that their identifiers have in BiGG, VMH, KEGG or MetaCyc, so a group may be only a fragment of its pathway.

reaction | equation | compartment | EC | gene rule | PMID
Taurocholate amidohydrolase | H2O + Taurocholate <=> Taurine + Cholate | cytosol | 3.5.1.24 | - | -
chenodeoxycholoyltaurine amidohydrolase | H2O + Taurochenodeoxycholate <=> Taurine + Chenodiol | cytosol | 3.5.1.24, 3.5.1.74 | - | -
Glycochenodeoxycholate amidohydrolase | H2O + Glycochenodeoxycholate <=> Glycine + Chenodiol | cytosol | 3.5.1.24 | - | -
Glycocholate amidohydrolase | H2O + Glycocholate <=> Glycine + Cholate | cytosol | 3.5.1.24 | - | -